Pyrimidine synthesis in Acinetobacter baumannii Naval 2
Subsystem of AGORA2 Acinetobacter baumannii Naval 2, a genome-scale metabolic model of Acinetobacter baumannii Naval 2, version 2.01. It holds 9 reactions and 17 genes.

- 2 ATP + L-glutamine + Water + Bicarbonate → 2 ADP + Carbamoyl phosphate + L-glutamate + 2 proton + hydrogenphosphate in the cytosol. Carbamoyl-Phosphate Synthase (Glutamine-Hydrolysing) (EC 6.3.5.5), encoded by 903922.3.2047_1.peg or 903922.3.2048_4.peg. Rhea 18636; KEGG R00575; MetaNetX MNXR96485.
- L-aspartate + Carbamoyl phosphate → N-Carbamoyl-L-aspartate + proton + hydrogenphosphate in the cytosol. aspartate carbamoyltransferase (EC 2.1.3.2), encoded by 903922.3.289_5.peg. Rhea 20016; KEGG R01397; MetaNetX MNXR96080.
- (S)-dihydroorotate + Water ⇌ N-Carbamoyl-L-aspartate + proton in the cytosol. Dihydroorotase (EC 3.5.2.3), encoded by 903922.3.290_6.peg or 903922.3.32_6.peg. Rhea 24299; KEGG R01993; MetaNetX MNXR97428.
- ATP + L-glutamine + Water + UTP → ADP + CTP + L-glutamate + 2 proton + hydrogenphosphate in the cytosol. CTP Synthase (Glutamine) (EC 6.3.4.2), encoded by 903922.3.3835_19.peg. Rhea 26429; KEGG R00573; MetaNetX MNXR96945.
- (S)-dihydroorotate + Ubiquinone-8 → Orotate + Ubiquinol-8 in the cytosol. dihydoorotic acid dehydrogenase (quinone8) (EC 1.3.5.2), encoded by 903922.3.3757_12.peg. MetaNetX MNXR68704.
- Orotate + 5-Phospho-alpha-D-ribose 1-diphosphate → Orotidine 5-phosphate + Diphosphate in the cytosol. Orotidine-5-phosphate pyrophosphate phosphoribosyltransferase (EC 2.4.2.10), encoded by 903922.3.193_13.peg. MetaNetX MNXR69599.
- proton + Orotidine 5-phosphate → Carbon dioxide + UMP in the cytosol. Orotidine-5-Phosphate Decarboxylase (EC 4.1.1.23), encoded by 903922.3.2666_14.peg. Rhea 11599; KEGG R00965; MetaNetX MNXR102190.
- (S)-dihydroorotate + Menaquinone 8 → Menaquinol 8 + Orotate in the cytosol. dihydroorotic acid (menaquinone-8) (EC 1.3.5.2), encoded by 903922.3.3757_12.peg. MetaNetX MNXR26702.
- alpha-D-Ribose 5-phosphate + uracil ⇌ Water + Pseudouridine 5-phosphate in the cytosol. yUMP synthetase (EC 4.2.1.70), encoded by ((ACINNAV2_RS09065 or ACINNAV2_RS13440) and ACINNAV2_RS07255) or (ACINNAV2_RS13550 and ACINNAV2_RS16760 and unknown genes and (ACINNAV2_RS09140 or ACINNAV2_RS20725) and ACINNAV2_RS16905). MetaNetX MNXR70083.